One subsystem of model_lpl_bit (BioSystemsUM/merlinv4_paper), a genome-scale metabolic model of Lactiplantibacillus plantarum WCFS1: 10 reactions and 12 genes.
The model file names no subsystems; reactions are grouped by the subsystem or pathway that their identifiers have in BiGG, VMH, KEGG or MetaCyc, so a group may be only a fragment of its pathway.

1. h2o_c + fmet_c → for_c + met__L_c, EC 3.5.1.31
   N Formyl L methionine + H2O -> Formate + L-Methionine  (cytosol)
   Genes: lp_2155

2. acorn_c + h2o_c → ac_c + orn__L_c, EC 3.5.1.14, 3.5.1.16
   N2-Acetyl-L-ornithine + H2O -> Acetate + L Ornithine C5H13N2O2  (cytosol)
   Genes: lp_2855 or lp_1923

3. cbp_c + orn__L_c ⇌ citr__L_c + h_c + pi_c, EC 2.1.3.3
   L Ornithine C5H13N2O2 + Carbamoyl phosphate <-> H+ + L-Citrulline + Phosphate  (cytosol)
   Genes: lp_0532

4. acorn_c + glu__L_c ⇌ acglu_c + orn__L_c, EC 2.3.1.35
   L-Glutamate + N2-Acetyl-L-ornithine <-> L Ornithine C5H13N2O2 + N-Acetyl-L-glutamate  (cytosol)
   Genes: lp_0529

5. nad_c + 3hmp_c → h_c + nadh_c + 2mop_c
   3-Hydroxy-2-methylpropanoate + NAD+ -> 2-Methyl-3-oxopropanoate + H+ + NADH  (cytosol)
   Genes: lp_2548

6. accoa_c + h2o_c + thdp_c ⇌ coa_c + acamoxm_c, EC 2.3.1.89
   2,3,4,5-Tetrahydrodipicolinate + H2O + Acetyl-CoA <-> CoA + N Acetyl L 2 amino 6 oxopimelate  (cytosol)
   Genes: lp_2264

7. gln__L_c + prlp_c → aicar_c + eig3p_c + glu__L_c + 2.0 h_c, EC 2.4.2.-, 4.1.3.-, 4.3.2.
   L-Glutamine + 5-[(5-phospho-1-deoxyribulos-1-ylamino)methylideneamino]-1-(5-phosphoribosyl)imidazole-4-carboxamide -> 5-Amino-1-(5-Phospho-D-ribosyl)imidazole-4-carboxamide + 2 H+ + L-Glutamate + D-erythro-1-(Imidazol-4-yl)glycerol 3-phosphate  (cytosol)
   Genes: lp_2557 and lp_2556 and lp_2554

8. eig3p_c + h_c → h2o_c + imacp_c, EC 4.2.1.19
   H+ + D-erythro-1-(Imidazol-4-yl)glycerol 3-phosphate -> 3-(Imidazol-4-yl)-2-oxopropyl phosphate + H2O  (cytosol)
   Genes: lp_2558

9. glu__L_c + imacp_c → akg_c + h_c + hisp_c, EC 2.6.1.9
   3-(Imidazol-4-yl)-2-oxopropyl phosphate + L-Glutamate -> H+ + L-Histidinol phosphate + 2-Oxoglutarate  (cytosol)
   Genes: lp_2551

10. h2o_c + rhcys_c → hcys__L_c + rib__D_c, EC 4.4.1.21
   S-Ribosyl-L-homocysteine + H2O -> L-Homocysteine + D-Ribose  (cytosol)

Genes: lp_2155, lp_2855, lp_1923, lp_2551, lp_2548, lp_0532, lp_0529, lp_2264, lp_2557, lp_2556, lp_2554, lp_2558

Subsystem: Amino acids and related molecules